One subsystem of KBase model GCF_000800295.1, a genome-scale metabolic model of Parvimonas micra: 5 reactions and 3 genes.
The model file names no subsystems; reactions are grouped by the subsystem or pathway that their identifiers have in BiGG, VMH, KEGG or MetaCyc, so a group may be only a fragment of its pathway.

- H2O + Bactoprenyl diphosphate -> Phosphate + 2 H+ + Undecaprenylphosphate in the cytosol. Undecaprenyl-diphosphate phosphohydrolase (EC 3.6.1.27), encoded by NW74_RS07045.
- Undecaprenylphosphate + UDPMurAc(oyl-L-Ala-D-gamma-Glu-L-Lys-D-Ala-D-Ala) <-> UMP + MurAc(oyl-L-Ala-D-gamma-Glu-L-Lys-D-Ala-D-Ala)-diphospho- undecaprenol in the cytosol. UDPMurAc(oyl-L-Ala-D-gamma-Glu-L-Lys-D-Ala-D-Ala):undecaprenyl-phosphate phospho-N-acetylmuramoyl-pentapeptide-transferase (EC 2.7.8.13), encoded by NW74_RS02260.
- Undecaprenylphosphate + UDP-N-acetylmuramoyl-L-alanyl-D-glutamyl-6-carboxy-L-lysyl-D-alanyl- D-alanine <-> UMP + Undecaprenyl-diphospho-N-acetylmuramoyl-L-alanyl-D-glutamyl-meso-2-6-diaminopimeloyl-D-alanyl-D-alanine in the cytosol. UDP-N-acetylmuramoyl-L-alanyl-gamma-D-glutamyl-meso-2,6-diaminopimeloyl-D-alanyl-D-alanine:undecaprenyl-phosphate phospho-N-acetylmuramoyl-pentapeptide-transferase (EC 2.7.8.13), encoded by NW74_RS02260.
- UDP-N-acetylglucosamine + Undecaprenyl-diphospho-N-acetylmuramoyl-L-alanyl-D-glutamyl-meso-2-6-diaminopimeloyl-D-alanyl-D-alanine <-> UDP + Undecaprenyl-diphospho-N-acetylmuramoyl--N-acetylglucosamine-L-ala-D-glu-meso-2-6-diaminopimeloyl-D-ala-D-ala in the cytosol. UDP-N-acetyl-D-glucosamine:undecaprenyl-diphospho-N-acetylmuramoyl-L-alanyl-gamma-D-glutamyl-meso-2,6-diaminopimeloyl-D-alanyl-D-alanine 4-beta-N-acetylglucosaminlytransferase (EC 2.4.1.227), encoded by NW74_RS02275.
- UDP-N-acetylglucosamine + MurAc(oyl-L-Ala-D-gamma-Glu-L-Lys-D-Ala-D-Ala)-diphospho- undecaprenol <-> UDP + Undecaprenyl-diphospho-N-acetylmuramoyl-(N-acetylglucosamine)-L-alanyl-gamma-D-glutamyl-L-lysyl-D-alanyl-D-alanine in the cytosol. UDP-N-acetyl-D-glucosamine:N-acetyl-alpha-D-muramyl(oyl-L-Ala-gamma-D-Glu-L-Lys-D-Ala-D-Ala)-diphosphoundecaprenol 4-beta-N-acetylglucosaminlytransferase (EC 2.4.1.227), encoded by NW74_RS02275.

Subsystem: Peptidoglycan biosynthesis